Lactobacillus sp. WDC04 (Tjmoutinho/Lactobacillus): Purine metabolism
Organism: Paucilactobacillus wasatchensis
37 reactions and 30 genes.
The model file names no subsystems; reactions are grouped by the subsystem or pathway that their identifiers have in BiGG, VMH, KEGG or MetaCyc, so a group may be only a fragment of its pathway.

1. ATP phosphohydrolase (protein-secreting) (rxn00062_c), EC 3.6.1.15, 3.6.1.3, 3.6.1.5
   H2O + ATP => ADP + Phosphate + H+  (cytosol)
   Genes: 1335616_._4_._peg_._199 or 1335616_._4_._peg_._399

2. guanosine-3',5'-bis(diphosphate) 3'-diphosphohydrolase (rxn00242_c), EC 3.1.7.2
   H2O + Guanosine 3',5'-bis(diphosphate) => PPi + GDP  (cytosol)
   Genes: 1335616_._4_._peg_._937

3. ATP:AMP phosphotransferase (rxn00097_c), EC 2.7.4.3
   ATP + AMP + H+ <=> 2 ADP  (cytosol)
   Genes: 1335616_._4_._peg_._1292

4. 2'-Deoxyguanosine 5'-triphosphate:oxydized-thioredoxin 2'-oxidoreductase (rxn05234_c), EC 1.17.4.2
   GTP + trdrd => H2O + dGTP + trdox  (cytosol)
   Genes: 1335616_._4_._peg_._689

5. ATP:dGDP phosphotransferase (rxn01353_c), EC 2.7.4.6
   ATP + dGDP <=> ADP + dGTP  (cytosol)
   Genes: 1335616_._4_._peg_._24

6. ATP:deoxyguanosine 5'-phosphotransferase (rxn01444_c), EC 2.7.1.113
   ATP + Deoxyguanosine <=> ADP + H+ + dGMP  (cytosol)
   Genes: ((1335616_._4_._peg_._1038 or 1335616_._4_._peg_._1629) and (1335616_._4_._peg_._1038 or 1335616_._4_._peg_._1629)) or (1335616_._4_._peg_._1038 or 1335616_._4_._peg_._1629)

7. ATP:(d)GMP phosphotransferase (rxn01509_c), EC 2.7.4.12, 2.7.4.8
   ATP + H+ + dGMP <=> ADP + dGDP  (cytosol)
   Genes: (1335616_._4_._peg_._421 or 1335616_._4_._peg_._966) or (1335616_._4_._peg_._421 or 1335616_._4_._peg_._966)

8. Adenosine ribohydrolase (rxn00927_c), EC 3.2.2.1, 3.2.2.7, 3.2.2.8
   H2O + Adenosine <=> D-Ribose + Adenine  (cytosol)
   Genes: 1335616_._4_._peg_._32 or 1335616_._4_._peg_._725

9. Xanthosine ribohydrolase (rxn01545_c), EC 3.2.2.1, 3.2.2.8
   H2O + Xanthosine <=> D-Ribose + XAN  (cytosol)
   Genes: 1335616_._4_._peg_._32 or 1335616_._4_._peg_._725

10. Inosine ribohydrolase (rxn01299_c), EC 3.2.2.1, 3.2.2.2, 3.2.2.8
   H2O + Inosine <=> D-Ribose + HYXN  (cytosol)
   Genes: 1335616_._4_._peg_._32 or 1335616_._4_._peg_._725

11. Guanosine ribohydrolase (rxn01226_c), EC 3.2.2.1, 3.2.2.8
   H2O + Guanosine <=> D-Ribose + Guanine  (cytosol)
   Genes: 1335616_._4_._peg_._32 or 1335616_._4_._peg_._725

12. GMP:diphosphate 5-phospho-alpha-D-ribosyltransferase (rxn00915_c), EC 2.4.2.22, 2.4.2.7, 2.4.2.8
   PRPP + Guanine => PPi + H+ + GMP  (cytosol)
   Genes: 1335616_._4_._peg_._253

13. inosine-5'-phosphate:NADP+ oxidoreductase (aminating) (rxn00837_c), EC 1.6.6.8, 1.7.1.7
   NADPH + 2 H+ + GMP => NADP + NH3 + IMP  (cytosol)
   Genes: 1335616_._4_._peg_._834

14. IMP:L-aspartate ligase (GDP-forming) (rxn00838_c), EC 6.3.4.4
   GTP + L-Aspartate + IMP => Phosphate + GDP + 2 H+ + Adenylosuccinate  (cytosol)
   Genes: 1335616_._4_._peg_._833

15. N6-(1,2-dicarboxyethyl)AMP AMP-lyase (fumarate-forming) (rxn00800_c), EC 4.3.2.2
   Adenylosuccinate <=> AMP + Fumarate  (cytosol)
   Genes: 1335616_._4_._peg_._832 or 1335616_._4_._peg_._832

16. 1-(5'-Phosphoribosyl)-5-amino-4-(N-succinocarboxamide)-imidazole AMP-lyase (rxn03136_c), EC 4.3.2.2
   SAICAR <=> H+ + Fumarate + AICAR  (cytosol)
   Genes: 1335616_._4_._peg_._832 or 1335616_._4_._peg_._832

17. IMP:NAD+ oxidoreductase (rxn00834_c), EC 1.1.1.205
   H2O + NAD + IMP <=> NADH + H+ + XMP  (cytosol)
   Genes: 1335616_._4_._peg_._93

18. Xanthosine-5'-phosphate:L-glutamine amido-ligase (AMP-forming) (rxn00917_c), EC 6.3.5.2
   H2O + ATP + L-Glutamine + XMP => PPi + AMP + L-Glutamate + 3 H+ + GMP  (cytosol)

19. ATP:GMP phosphotransferase (rxn00239_c), EC 2.7.4.8
   ATP + H+ + GMP <=> ADP + GDP  (cytosol)
   Genes: (1335616_._4_._peg_._421 or 1335616_._4_._peg_._966) or (1335616_._4_._peg_._421 or 1335616_._4_._peg_._966)

20. IMP:diphosphate phospho-D-ribosyltransferase (rxn00836_c), EC 2.4.2.8
   PRPP + HYXN => PPi + H+ + IMP  (cytosol)
   Genes: 1335616_._4_._peg_._253

21. XMP:pyrophosphate phosphoribosyltransferase (rxn01544_c), EC 2.4.2.22, 2.4.2.8
   PRPP + XAN => PPi + H+ + XMP  (cytosol)
   Genes: 1335616_._4_._peg_._253 or 1335616_._4_._peg_._846

22. Adenine aminohydrolase (rxn00926_c), EC 3.5.4.2
   H2O + H+ + Adenine => NH3 + HYXN  (cytosol)
   Genes: 1335616_._4_._peg_._94 or 1335616_._4_._peg_._95

23. AMP:diphosphate phospho-D-ribosyltransferase (rxn00139_c), EC 2.4.2.7, 2.4.2.8
   PRPP + Adenine => PPi + AMP + H+  (cytosol)
   Genes: 1335616_._4_._peg_._1268

24. 5-phosphoribosylamine:diphosphate phospho-alpha-D-ribosyltransferase (glutamate-amidating) (rxn00790_c), EC 2.4.2.14
   H2O + L-Glutamine + PRPP => PPi + L-Glutamate + H+ + 5-Phosphoribosylamine  (cytosol)
   Genes: 1335616_._4_._peg_._650

25. ATP:GDP phosphotransferase (rxn00237_c), EC 2.7.4.6
   ATP + GDP <=> ADP + GTP  (cytosol)
   Genes: 1335616_._4_._peg_._24

26. ATP:IDP phosphotransferase (rxn00515_c), EC 2.7.4.6
   ATP + IDP <=> ADP + ITP  (cytosol)
   Genes: 1335616_._4_._peg_._24

27. ADPribose ribophosphohydrolase (rxn00775_c), EC 3.6.1.-, 3.6.1.13, 3.6.1.21
   H2O + ADPribose => AMP + 2 H+ + ribose-5-phosphate  (cytosol)
   Genes: 1335616_._4_._peg_._1325

28. ATP:deoxyadenosine 5'-phosphotransferase (rxn01508_c), EC 2.7.1.76
   ATP + Deoxyadenosine <=> ADP + H+ + dAMP  (cytosol)
   Genes: (1335616_._4_._peg_._1038 or 1335616_._4_._peg_._1629) and (1335616_._4_._peg_._1038 or 1335616_._4_._peg_._1629)

29. ATP:dAMP phosphotransferase (rxn01127_c), EC 2.7.4.11, 2.7.4.3
   ATP + H+ + dAMP <=> ADP + dADP  (cytosol)
   Genes: 1335616_._4_._peg_._1292

30. ATP:dADP phosphotransferase (rxn00839_c), EC 2.7.4.6
   ATP + dADP <=> ADP + dATP  (cytosol)
   Genes: 1335616_._4_._peg_._24

31. 2'-Deoxyadenosine 5'-diphosphate:oxidized-thioredoxin 2'-oxidoreductase (rxn05231_c), EC 1.17.4.1
   ADP + trdrd => H2O + dADP + trdox  (cytosol)
   Genes: 1335616_._4_._peg_._1024 and 1335616_._4_._peg_._1143 and 1335616_._4_._peg_._1144

32. ATP:GTP 3'-diphosphotransferase (rxn00303_c), EC 2.7.6.5
   ATP + GTP <=> AMP + 2 H+ + Guanosine 5'-triphosphate,3'-diphosphate  (cytosol)
   Genes: 1335616_._4_._peg_._937 or (1335616_._4_._peg_._1653 or 1335616_._4_._peg_._510)

33. ATP:adenosine 5'-phosphotransferase (rxn00134_c), EC 2.7.1.20, 2.7.1.74
   ATP + Adenosine <=> ADP + AMP + H+  (cytosol)
   Genes: 1335616_._4_._peg_._277

34. 2'-Deoxyguanosine 5'-diphosphate:oxidized-thioredoxin 2'-oxidoreductase (rxn05233_c), EC 1.17.4.1
   GDP + trdrd => H2O + dGDP + trdox  (cytosol)
   Genes: 1335616_._4_._peg_._1024 and 1335616_._4_._peg_._1143 and 1335616_._4_._peg_._1144

35. 5-Hydroxyisourate amidohydrolase (rxn04453_c), EC 3.5.2.17
   H2O + 5-Hydroxyisourate => H+ + 5-Hydroxy-2-oxo-4-ureido-2,5-dihydro-1H-imidazole-5-carboxylate  (cytosol)
   Genes: 1335616_._4_._peg_._810

36. rxn04457 (rxn04457_c)
   5-Hydroxy-2-oxo-4-ureido-2,5-dihydro-1H-imidazole-5-carboxylate => CO2 + (R)-Allantoin  (cytosol)

37. 2'-Deoxyadenosine 5'-triphosphate:oxydized-thioredoxin 2'-oxidoreductase (rxn05232_c), EC 1.17.4.2
   ATP + trdrd => H2O + dATP + trdox  (cytosol)
   Genes: 1335616_._4_._peg_._689

Genes: 1335616_._4_._peg_._253, 1335616_._4_._peg_._199, 1335616_._4_._peg_._399, 1335616_._4_._peg_._832, 1335616_._4_._peg_._937, 1335616_._4_._peg_._834, 1335616_._4_._peg_._1292, 1335616_._4_._peg_._94, 1335616_._4_._peg_._95, 1335616_._4_._peg_._689, 1335616_._4_._peg_._1038, 1335616_._4_._peg_._1629, 1335616_._4_._peg_._32, 1335616_._4_._peg_._725, 1335616_._4_._peg_._1268, 1335616_._4_._peg_._650, 1335616_._4_._peg_._24, 1335616_._4_._peg_._833, 1335616_._4_._peg_._421, 1335616_._4_._peg_._966, 1335616_._4_._peg_._846, 1335616_._4_._peg_._1325, 1335616_._4_._peg_._1024, 1335616_._4_._peg_._1143, 1335616_._4_._peg_._1144, 1335616_._4_._peg_._1653, 1335616_._4_._peg_._510, 1335616_._4_._peg_._93, 1335616_._4_._peg_._277, 1335616_._4_._peg_._810